Bacteroides_massiliensis_B846dnLKV334 (opencobra/cobratoolbox): Glyoxylate and dicarboxylate metabolism
Organism: Phocaeicola massiliensis
4 reactions and 7 genes.

1. Glycoaldehyde:CO2 ligase (GCALDL)
   carbon dioxide + glycolaldehyde -> proton + 3-hydroxypyruvate  (cytosol)
   Genes: g.29559.CDS.1740

2. glycerate kinase (GLYCK2), EC 2.7.1.165, 2.7.1.31
   ATP + D-glycerate -> proton + ADP + D-Glycerate 2-phosphate  (cytosol)
   Genes: g.29559.CDS.3553

3. lacaldehyde reductase (S-propane-1,2-diol forming) (LCARS), EC 1.1.1.77
   proton + Nicotinamide adenine dinucleotide - reduced + (S)-lactaldehyde <-> Nicotinamide adenine dinucleotide + (S)-propane-1,2-diol  (cytosol)
   Genes: (g.29559.CDS.627 or g.29559.CDS.510 or g.29559.CDS.3973) or (g.29559.CDS.510 or g.29559.CDS.3973 or g.29559.CDS.627)

4. Phosphoglycolate phosphatase (PGLYCP), EC 3.1.3.18
   Water + 2-phosphonatoglycolate(3-) -> hydrogenphosphate + glycolate  (cytosol)
   Genes: g.29559.CDS.2146 or g.29559.CDS.1065